NP_bin_29_pep (JianfengLiu1/Biohydrogen_GEMs_iMeta), a genome-scale metabolic model of an organism or community that the file does not name: subsystems with one or two reactions
The model file names no subsystems; reactions are grouped by the subsystem or pathway that their identifiers have in BiGG, VMH, KEGG or MetaCyc, so a group may be only a fragment of its pathway.

Urea cycle and metabolism of amino groups
1. 4-Aminobutyraldehyde:NAD+ oxidoreductase, EC 1.2.1.3
   4-Aminobutanal + H2O + Nicotinamide adenine dinucleotide phosphate ⇌ 4-Aminobutanoate + 2 H+ + Nicotinamide adenine dinucleotide phosphate - reduced  (cytosol)

Alanine, aspartate and glutamate metabolism
1. A4PA
   4-Aminobutanoate + Pyruvate → L-Alanine + Succinic semialdehyde  (cytosol)
2. Serine-pyruvate aminotransferase, EC 2.6.1.51
   Pyruvate + L-Serine → L-Alanine + Hydroxypyruvate  (cytosol)
   Genes: NP_bin_29_GM000375

Riboflavin metabolism
1. Acid phosphatase (FMN), EC 3.1.3.102, 3.1.3.2
   FMN C17H19N4O9P + H2O → Phosphate + Riboflavin C17H20N4O6  (cytosol)
   Genes: NP_bin_29_GM000420
2. Dimethylbenzimidazole-riboflavin conversion
   5,6-Dimethylbenzimidazole + H2O + Ammonium + Nicotinate D-ribonucleotide + 3 O2 → 3 Formate + 5 H+ + Phosphate + Riboflavin C17H20N4O6  (cytosol)

Alternate Carbon, Butanediol Metabolism
1. Acetoin dehydrogenase
   R Acetoin + Coenzyme A + Nicotinamide adenine dinucleotide → Acetaldehyde + Acetyl-CoA + H+ + Nicotinamide adenine dinucleotide - reduced  (cytosol)
   Genes: NP_bin_29_GM000956 or NP_bin_29_GM001130

Nucleotides and nucleic acids
1. Deoxycytidine kinase, EC 2.7.1.145, 2.7.1.213, 2.7.1.74
   ATP + Deoxycytidine → ADP + DCMP + H+  (cytosol)
   Genes: NP_bin_29_GM000255

Cell Envelope Biosynthesis, Cellulose Metabolism
1. Beta glucosidase  periplasmic
   Cellobiose + H2O → 2 D-Glucose  (periplasm)
   Genes: NP_bin_29_GM001597

Lysine degradation
1. BUTCT2
   Acetoacetate + Butanoyl-CoA → Acetoacetyl-CoA + Butyrate (n-C4:0)  (cytosol)
   Genes: NP_bin_29_GM001372 and NP_bin_29_GM001373

Redox Metabolism
1. CMCBTFL
   Carboxymycobactin T (R=8 carbon, final carbon is carboxyl group) [cytosol] + Iron (Fe3+) [extracellular space] → Iron(III) chelated carboxymycobactin T (R=8 carbon, final carbon is carboxyl group) [cytosol]
   Genes: NP_bin_29_GM001570
2. CMCBTFU
   Iron(III) chelated carboxymycobactin T (R=8 carbon, final carbon is carboxyl group) → Carboxymycobactin T (R=8 carbon, final carbon is carboxyl group) + Iron (Fe3+) + H+  (cytosol)
   Genes: NP_bin_29_GM001570

Transport, Outer Membrane
1. Co transport via diffusion (extracellular to periplasm)
   Carbon monoxide [extracellular space] ⇌ Carbon monoxide [periplasm]
   Genes: none (spontaneous)
2. FAD transport, outer membrane
   Flavin adenine dinucleotide oxidized [periplasm] ⇌ Flavin adenine dinucleotide oxidized [extracellular space]

Glycerolipid metabolism
1. Dihydroxyacetone kinase, EC 2.7.1.29
   ATP + Dihydroxyacetone → ADP + Dihydroxyacetone phosphate + H+  (cytosol)
   Genes: NP_bin_29_GM000096

Alternate Carbon and Nitrogen source, D Amino acids Metabolism
1. Methionine racemase
   L-Methionine ⇌ D-Methionine  (cytosol)

Lipids
1. 3 hydroxyacyl CoA dehydrogenase  acetoacetyl CoA, EC 1.1.1.35
   Acetoacetyl-CoA + H+ + Nicotinamide adenine dinucleotide - reduced ⇌ S 3 Hydroxybutyryl CoA + Nicotinamide adenine dinucleotide  (cytosol)
   Genes: NP_bin_29_GM001376
2. 3 hydroxyacyl CoA dehydratase  3 hydroxybutanoyl CoA, EC 4.2.1.150, 4.2.1.17, 4.2.1.55
   S 3 Hydroxybutyryl CoA ⇌ Crotonoyl-CoA + H2O  (cytosol)

Methane metabolism
1. Formate dehydrogenase, EC 1.2.1.2
   Formate + Nicotinamide adenine dinucleotide → CO2 + Nicotinamide adenine dinucleotide - reduced  (cytosol)
   Genes: NP_bin_29_GM000751

Iron uptake and metabolism
1. Ferripyoverdine complex formation  P putida KT2440 specific
   Iron (Fe3+) + Pyoverdine P putida specific ⇌ Ferrypyoverdine P putida KT2440 specific  (extracellular space)
   Genes: none (spontaneous)
2. Mycobactin Fe loading reaction  spontaneous
   Iron (Fe3+) + Mycobactin T → Iron III chelated mycobactin T  (extracellular space)
   Genes: none (spontaneous)

Cholesterol metabolism
1. Farnesyltranstransferase, EC 2.5.1.29
   Farnesyl diphosphate + Isopentenyl diphosphate → Geranylgeranyl diphosphate + Diphosphate  (cytosol)
   Genes: NP_bin_29_GM001497

Glycine, serine and threonine metabolism
1. Glycine-cleavage complex, EC 1.4.4.2
   Glycine + H+ + Lipoylprotein S2X → S Aminomethyldihydrolipoylprotein CH6NS2X + CO2  (cytosol)
   Genes: NP_bin_29_GM000408 or NP_bin_29_GM000409
2. 2-Oxobutanoate dehydrogenase, cytosolic
   2-Oxobutanoate + Coenzyme A + Nicotinamide adenine dinucleotide → CO2 + Nicotinamide adenine dinucleotide - reduced + Propanoyl-CoA  (cytosol)
   Genes: NP_bin_29_GM000493

One carbon pool by folate
1. FGFT_1
   N1-(5-Phospho-D-ribosyl)glycinamide + H2O + 5,10-Methenyltetrahydrofolate → N2-Formyl-N1-(5-phospho-D-ribosyl)glycinamide + 2 H+ + 5,6,7,8-Tetrahydrofolate  (cytosol)
2. Glycine cleavage complex, EC 2.1.2.10
   S Aminomethyldihydrolipoylprotein CH6NS2X + 5,6,7,8-Tetrahydrofolate → Dihydrolipolprotein H2S2X + 5,10-Methylenetetrahydrofolate + Ammonium  (cytosol)
   Genes: NP_bin_29_GM000407 or NP_bin_29_GM000409

Glucan Metabolism
1. Glucan hydrolysis by beta-1,4- and beta-1,3 glucosidase
   Beta-1,3/1,4-glucan (Barley, n=4, Glc beta1->3,4 Glc) + 3 H2O → 4 D-Glucose  (cytosol)
   Genes: NP_bin_29_GM001555 or NP_bin_29_GM001597
2. Glucan hydrolysis by beta-1,4- and beta-1,3 glucosidase
   Beta-1,3/1,4-glucan (Barley, n=6, Glc beta1->3,4 Glc) + 5 H2O → 6 D-Glucose  (cytosol)
   Genes: NP_bin_29_GM001555 or NP_bin_29_GM001597

Lipid Metabolism
1. Glycerate kinase
   ATP + (R)-Glycerate → 3-Phospho-D-glycerate + ADP + H+  (cytosol)
2. Glycerol kinase (reversible)
   ATP + Glycerol → ADP + Glycerol 3-phosphate + H+  (cytosol)
   Genes: NP_bin_29_GM000373

Hydrogen production
1. Bidirectional [NiFe] Hydrogenase, EC 1.12.1.3, 1.12.1.5
   H+ + Nicotinamide adenine dinucleotide phosphate - reduced → Hydrogen + Nicotinamide adenine dinucleotide phosphate  (cytosol)
   Genes: NP_bin_29_GM000750

Glyoxylate and dicarboxylate metabolism
1. (3R)-3-Hydroxybutanoyl-CoA hydro-lyase, EC 4.2.1.55
   (R)-3-Hydroxybutyryl-CoA ⇌ Crotonoyl-CoA + H2O  (cytosol)
   Genes: NP_bin_29_GM001377

Teichoic acid biosynthesis
1. Trans-hexaprenyltranstransferase, EC 2.5.1.-
   All trans Hexaprenyl diphosphate + Isopentenyl diphosphate → All-trans-Heptaprenyl diphosphate + Diphosphate  (cytosol)

Fatty acid synthesis
1. B-ketoacyl synthetase (n-C18:1)
   Acetyl-CoA + 22 H+ + 8 Malonyl CoA + 15 Nicotinamide adenine dinucleotide phosphate - reduced → 8 CO2 + 9 Coenzyme A + 7 H2O + 15 Nicotinamide adenine dinucleotide phosphate + Octadecenoate (n-C18:1)  (cytosol)
   Genes: NP_bin_29_GM000845
2. B-ketoacyl synthetase (n-C16:1)
   Acetyl-CoA + 19 H+ + 7 Malonyl CoA + 13 Nicotinamide adenine dinucleotide phosphate - reduced → 7 CO2 + 8 Coenzyme A + 6 H2O + Hexadecenoate (n-C16:1) + 13 Nicotinamide adenine dinucleotide phosphate  (cytosol)
   Genes: NP_bin_29_GM000845

Carbohydrates and related molecules
1. Alpha N arabinofuranosidase
   Alpha L Arabinan + 3 H2O → 3 L-Arabinose  (extracellular space)
   Genes: NP_bin_29_GM001456
2. B phosphoglucomutase, EC 5.4.2.6
   Beta D glucose 6 phosphate ⇌ Beta D Glucose 1 phosphate  (cytosol)
   Genes: NP_bin_29_GM000149

Laminarine Metabolism
1. Laminaribiase
   H2O + Laminaribiose → 2 D-Glucose  (cytosol)
   Genes: NP_bin_29_GM001555 or NP_bin_29_GM001597

Alternate Carbon
1. Manose epimerase
   D-Mannose ⇌ D-Glucose  (cytosol)

Photosynthesis
1. Mehler reaction, EC 1.6.3.2
   H+ + Nicotinamide adenine dinucleotide phosphate - reduced + 0.5 O2 → H2O + Nicotinamide adenine dinucleotide phosphate  (cytosol)
   Genes: NP_bin_29_GM000464

Methylglyoxal Metabolism
1. Methylglyoxal synthase, EC 4.2.3.3
   Dihydroxyacetone phosphate → Methylglyoxal + Phosphate  (cytosol)
   Genes: NP_bin_29_GM001123 (can also be spontaneous)

Oxidoreduction of electron transfer metabolites
1. NADH dehydrogenase (ubiquinone-8 & 3.5 protons), EC 1.6.5.3
   4.5 H+ [cytosol] + Nicotinamide adenine dinucleotide - reduced [cytosol] + Ubiquinone-8 [cytosol] → 3.5 H+ [extracellular space] + Nicotinamide adenine dinucleotide [cytosol] + Ubiquinol-8 [cytosol]
   Genes: NP_bin_29_GM000389 and NP_bin_29_GM000390

Other
1. Ammomnium proton dissociation
   H+ + Ammonia ⇌ Ammonium  (cytosol)
   Genes: none (spontaneous)

NAD Metabolism
1. Nicotinamide ribonucleotide phosphohydrolase, EC 3.1.3.-, 3.1.3.5
   H2O + NMN → Phosphate + N Ribosylnicotinamide  (cytosol)
   Genes: NP_bin_29_GM000420 or NP_bin_29_GM000758
2. 5'-nucleotidase, EC 3.1.3.-, 3.1.3.5
   H2O + Nicotinate D-ribonucleotide → Nicotinate D-ribonucleoside + Phosphate  (cytosol)
   Genes: NP_bin_29_GM000420 or NP_bin_29_GM000758

Biomass and maintenance functions
1. Nucleoside-triphosphatase (ATP), EC 3.6.1.15, 3.6.1.3, 3.6.1.5, 3.6.1.8, 3.6.3.1, 3.6.3.10, 3.6.3.11, 3.6.3.12, 3.6.3.14, 3.6.3.15, 3.6.3.16, 3.6.3.17, 3.6.3.18, 3.6.3.19, 3.6.3.2, 3.6.3.20, 3.6.3.21, 3.6.3.22, 3.6.3.23, 3.6.3.24, 3.6.3.25, 3.6.3.26, 3.6.3.27, 3.6.3.28, 3.6.3.29, 3.6.3.3, 3.6.3.30, 3.6.3.31, 3.6.3.32, 3.6.3.33, 3.6.3.34, 3.6.3.35, 3.6.3.36, 3.6.3.37, 3.6.3.38, 3.6.3.39, 3.6.3.4, 3.6.3.40, 3.6.3.41, 3.6.3.42, 3.6.3.43, 3.6.3.44, 3.6.3.46, 3.6.3.47, 3.6.3.48, 3.6.3.49, 3.6.3.5, 3.6.3.50, 3.6.3.51, 3.6.3.52, 3.6.3.53, 3.6.3.54, 3.6.3.6, 3.6.3.7, 3.6.3.8, 3.6.3.9, 3.6.4.1, 3.6.4.10, 3.6.4.11, 3.6.4.12, 3.6.4.13, 3.6.4.2, 3.6.4.3, 3.6.4.4, 3.6.4.5, 3.6.4.6, 3.6.4.7, 3.6.4.8, 3.6.4.9
   ATP + H2O → ADP + H+ + Phosphate  (cytosol)
   Genes: NP_bin_29_GM000418 or NP_bin_29_GM001637
2. ATP maintenance requirement, EC 3.6.1.15, 3.6.1.3, 3.6.1.5
   ATP + H2O → ADP + H+ + Phosphate  (cytosol)

Ubiquinone and other terpenoid-quinone biosynthesis
1. R05611
   All-trans-Heptaprenyl diphosphate + Isopentenyl diphosphate → All-trans-Octaprenyl diphosphate + Diphosphate  (cytosol)

Gluconeogenesis
1. Pyruvate dehydrogenase (lipoamide), EC 1.2.4.1
   H+ + Lipoamide + Pyruvate → S-Acetyldihydrolipoamide + CO2  (cytosol)
2. Pyruvate dehydrogenase (dihydrolipoamide) reversible, EC 2.3.1.12, 2.3.1.168
   S-Acetyldihydrolipoamide + Coenzyme A ⇌ Acetyl-CoA + Dihydrolipoamide  (cytosol)
   Genes: NP_bin_29_GM000493

TCA cycle
1. Pyruvate dehydrogenase (dihydrolipoamide dehydrogenase) reversible, EC 1.8.1.4
   Dihydrolipoamide + Nicotinamide adenine dinucleotide → H+ + Lipoamide + Nicotinamide adenine dinucleotide - reduced  (cytosol)
   Genes: NP_bin_29_GM000494

Translation
1. Pseudouridylate synthase
   Alpha-D-Ribose 5-phosphate + Uracil → H2O + Pseudouridine 5 phosphate  (cytosol)
   Genes: NP_bin_29_GM000681

Raffinose Metabolism
1. Raffinose hydrolyzing enzyme, EC 3.2.1.26
   H2O + Raffinose → D-Fructose + Melibiose  (cytosol)
   Genes: NP_bin_29_GM000437

ROS Detoxification
1. Superoxide dismutase, EC 1.15.1.1
   2 H+ + 2 Superoxide anion → Hydrogen peroxide + O2  (cytosol)
   Genes: NP_bin_29_GM000003 or NP_bin_29_GM001305

Glycogen and sucrose metabolism
1. Sucrose phosphate synthase, EC 2.4.1.14
   D-Fructose 6-phosphate + UDPglucose → H+ + Sucrose 6-phosphate + UDP  (cytosol)

MAL transport
1. SUCMALt
   L-Malate [cytosol] + Succinate [extracellular space] ⇌ L-Malate [extracellular space] + Succinate [cytosol]

PEP-dependent transporter
1. TGTpts
   Phosphoenolpyruvate [cytosol] + Tagatose [extracellular space] → Pyruvate [cytosol] + D-Tagatose 6-phosphate [cytosol]

Folate biosynthesis
1. 5,6,7,8-Tetrahydrofolate:NAD+ oxidoreductase, EC 1.5.1.3
   Folate + 2 H+ + 2 Nicotinamide adenine dinucleotide - reduced → 2 Nicotinamide adenine dinucleotide + 5,6,7,8-Tetrahydrofolate  (cytosol)
2. PABB, EC 2.6.1.85
   Chorismate + Ammonium → 4-amino-4-deoxychorismate + H2O  (cytosol)

Thiamine metabolism
1. Thiamine diphosphokinase, EC 2.7.6.2
   ATP + Thiamin → AMP + H+ + Thiamine diphosphate  (cytosol)
   Genes: NP_bin_29_GM001258 or NP_bin_29_GM001441

Aminosugar metabolism
1. UDP-N-acetylglucosamine 4-epimerase, EC 5.1.3.2, 5.1.3.7
   UDP-N-acetyl-D-glucosamine ⇌ UDP-N-acetyl-D-galactosamine  (cytosol)

Cell Wall/Membrane/Envelope Metabolism
1. UDP-N-acetylglucosamine diphosphorylase
   N-Acetyl-D-glucosamine 1-phosphate + UTP + H+ → Diphosphate + UDP-N-acetyl-D-glucosamine  (cytosol)
   Genes: NP_bin_29_GM000868
2. UDP-N-acetylglucosamine 1-carboxyvinyltransferase
   Phosphoenolpyruvate + UDP-N-acetyl-D-glucosamine → Phosphate + UDP-N-acetyl-3-O-(1-carboxyvinyl)-D-glucosamine  (cytosol)
   Genes: NP_bin_29_GM000952

Amino sugar and nucleotide sugar metabolism
1. UAGHD
   H+ + Nicotinamide adenine dinucleotide - reduced + UDP-N-acetyl-3-O-(1-carboxyvinyl)-D-glucosamine → Nicotinamide adenine dinucleotide + UDP-N-acetylmuramate  (cytosol)
   Genes: NP_bin_29_GM000316

Channel-type facilitator
1. Cation Diffusion Facilitator (Cdf) Tcdb:2.A.4.2.3
   Zinc [extracellular space] → Zinc [cytosol]
   Genes: NP_bin_29_GM000976

Lysine metabolism
1. 2 aminoadipate transaminase, EC 2.6.1.39
   2 Oxoadipate + L-Glutamate ⇌ L 2 Aminoadipate + 2-Oxoglutarate  (cytosol)

Purine metabolism (De novo)
1. Phosphoribosylformylglycinamidine cyclo-ligase, EC 6.3.3.1
   ATP + 2-(Formamido)-N1-(5-phospho-D-ribosyl)acetamidine → ADP + 5-amino-1-(5-phospho-D-ribosyl)imidazole + Phosphate  (cytosol)
2. Phosphoribosylaminoimidazole carboxylase  ATP dependent
   5-amino-1-(5-phospho-D-ribosyl)imidazole + ATP + CO2 + H2O → 5-amino-1-(5-phospho-D-ribosyl)imidazole-4-carboxylate + ADP + 2 H+ + Phosphate  (cytosol)

Amino acid metabolism: Cysteine and Methionine metabolism
1. L-serine hydro-lyase (adding hydrogen sulfide, L-cysteine-forming)
   Hydrogen sulfide + H+ + L-Serine → L-Cysteine + H2O  (cytosol)
2. O-aceytlhomoserine thiol lyase
   O Acetyl L homoserine + Hydrogen sulfide → Acetate + L-Homocysteine  (cytosol)

Cofactor biosynthesis: Folate biosynthesis
1. 6-hydroxymethyl-7,8-dihydropterin synthase
   2-Amino-4-hydroxy-6-(erythro-1,2,3-trihydroxypropyl)dihydropteridine triphosphate + H2O → 6-hydroxymethyl dihydropterin + Acetate + H+ + Inorganic triphosphate  (cytosol)

Phenylalanine, tyrosine and tryptophan biosynthesis
1. SKDH_1
   3-Dehydroshikimate + H+ + Nicotinamide adenine dinucleotide - reduced → Shikimate + Nicotinamide adenine dinucleotide  (cytosol)
2. Anthranilate synthase 2, EC 4.1.3.27
   Chorismate + Ammonium → Anthranilate + H2O + H+ + Pyruvate  (cytosol)

Nucleotides
1. Sulfate adenylyltransferase, EC 2.7.7.4
   ATP + H+ + Sulfate → Adenosine 5'-phosphosulfate + Diphosphate  (cytosol)

Wood Ljungadhl Pathway
1. 5,10-methylenetetrahydrofolate reductase (Ferredoxin) Electron bifurcating
   Ferredoxin (oxidized form 4:2) + H+ + 5,10-Methylenetetrahydrofolate + 2 Nicotinamide adenine dinucleotide - reduced ⇌ 5-Methyltetrahydrofolate + Ferredoxin (reduced form 4:2) + 2 Nicotinamide adenine dinucleotide  (cytosol)

Arginine and proline metabolism;Urea cycle and metabolism of amino groups
1. Ornithine carbamoyltransferase, EC 2.1.3.3
   Carbamoyl phosphate + Ornithine ⇌ L-Citrulline + Phosphate  (cytosol)

Amino acid metabolism: Lysine degradation
1. L-aminoadipate-semialdehyde dehydrogenase (NADPH)
   L 2 Aminoadipate 6 semialdehyde + H2O + Nicotinamide adenine dinucleotide phosphate → L 2 Aminoadipate + 2 H+ + Nicotinamide adenine dinucleotide phosphate - reduced  (cytosol)

L-alpha-aminoadipic acid (L-AAA) biosynthesis
1. R00457
   2-Oxoglutarate + L-Lysine ⇌ L 2 Aminoadipate 6 semialdehyde + L-Glutamate  (cytosol)

Carbohydrate Metabolism
1. NAD synthase (nh3)
   ATP + Deamino-NAD+ + Ammonium → AMP + Nicotinamide adenine dinucleotide + Diphosphate  (cytosol)

Valine, leucine and isoleucine biosynthesis
1. IP3DH
   3-Carboxy-3-hydroxy-4-methylpentanoate → 3-Carboxy-2-hydroxy-4-methylpentanoate + H2O  (cytosol)

Tryptophan metabolism
1. ODH2E
   2 Oxoadipate + Coenzyme A + Nicotinamide adenine dinucleotide → CO2 + Glutaryl-CoA mitochondria + Nicotinamide adenine dinucleotide - reduced  (cytosol)

Nicotinate and nicotinamide metabolism
1. L-aspartate oxidase, EC 1.4.1.21
   L-Aspartate + Nicotinamide adenine dinucleotide → 2 H+ + Iminoaspartate + Nicotinamide adenine dinucleotide - reduced  (cytosol)